Porphyrin and chlorophyll metabolism in Methanocella conradii (strain DSM 24694 / JCM 17849 / CGMCC 1.5162 / HZ254)
Subsystem of Path2Models BMID000000141674, a genome-scale metabolic model of Methanocella conradii (strain DSM 24694 / JCM 17849 / CGMCC 1.5162 / HZ254). It holds 33 reactions and 26 genes.
The model assigns no subsystems; reactions are grouped by the KEGG pathway of their KEGG reaction, so a group may be only a fragment of its pathway. Arrows are two-way because the pipeline did not curate directions.

reaction | equation | compartment | EC | gene rule | PMID
MNXR2980_i: porphobilinogen:(4-[2-carboxyethyl]-3-[carboxymethyl]pyrrol-2-yl)methyltransferase (hydrolysing) | H2O + 4 porphobilinogen(1-) <-> 4 NH4(+) + preuroporphyrinogen(8-) | intracellular | 2.5.1.61, 4.2.1.24, 4.3.1.8 | hemC [Mtc_0321] | -
MNXR5287_i: Hydroxymethylbilane hydro-lyase(cyclizing) | H2O + uroporphyrinogen III(8-) <-> preuroporphyrinogen(8-) | intracellular | 4.2.1.75 | MTC_RS01610 [Mtc_0319] | -
MNXR4380_i: 5-aminolevulinate hydro-lyase (adding 5-aminolevulinate and cyclizing; porphobilinogen-forming) | H(+) + 2 H2O + porphobilinogen(1-) <-> 2 5-aminolevulinate | intracellular | 4.2.1.24 | hemB [Mtc_0323] | -
MNXR2422_i: (S)-4-Amino-5-oxopentanoate 4,5-aminomutase | 5-aminolevulinate <-> (S)-4-amino-5-oxopentanoic acid zwitterion | intracellular | 5.4.3.8 | hemL [Mtc_0322] | -
MNXR48203_i: L-glutamate-semialdehyde: NADP+ oxidoreductase(L-glutamyl-tRNA(Glu)-forming) | H(+) + NADPH + L-glutamyl-tRNA(Glu) <-> (S)-4-amino-5-oxopentanoic acid zwitterion + NADP(+) + tRNA(Glu) | intracellular | 1.2.1.70 | hemA [Mtc_0324] | -
MNXR48752_i: L-glutamate:tRNA(Glu) ligase (AMP-forming) | ATP + L-glutamate + tRNA(Glu) <-> diphosphate(3-) + AMP + L-glutamyl-tRNA(Glu) | intracellular | 6.1.1.17, 6.1.1.24 | MTC_RS11425 [Mtc_2287] | -
MNXR55914_i: S-Adenosyl-L-methionine:uroporphyrin-III C-methyltransferase | H(+) + 2 H(+) + siroheme <-> Fe(2+) + sirohydrochlorin | intracellular | 4.99.1.4 | MTC_RS01640 [Mtc_0325] | -
MNXR32398_i: S-Adenosyl-L-methionine:uroporphyrin-III C-methyltransferase | H(+) + NADH(2-) + sirohydrochlorin <-> NAD(+) + dihydrosirohydrochlorin | intracellular | 1.3.1.76, 2.1.1.107 | MTC_RS01640 [Mtc_0325] | -
MNXR32574_i: S-adenosyl-L-methionine:uroporphyrin-III C-methyltransferase | H(+) + 2 S-adenosyl-L-homocysteine + dihydrosirohydrochlorin <-> 2 S-adenosyl-L-methionine + uroporphyrinogen III(8-) | intracellular | 2.1.1.107 | cobA [Mtc_0320] | -
MNXR59918_i: S-adenosyl-L-methionine:cobalt-factor-II C20-methyltransferase | H(+) + S-adenosyl-L-homocysteine + cobalt-factor III <-> S-adenosyl-L-methionine + cobalt-sirohydrochlorin | intracellular | 2.1.1.151 | MTC_RS09105 [Mtc_1826] | -
MNXR30917_i: R05809 | S-adenosyl-L-homocysteine + cobalt-precorrin 4 <-> S-adenosyl-L-methionine + cobalt-precorrin 3 | intracellular | 2.1.1.131 | cobJ [Mtc_1823] | -
MNXR30918_i: cobalt-precorrin-4 methyltransferase | H(+) + S-adenosyl-L-homocysteine + cobalt-precorrin 5 <-> S-adenosyl-L-methionine + cobalt-precorrin 4 | intracellular | 2.1.1.133 | cobM [Mtc_1825] | -
MNXR60512_i: R07774 | CO(2) + S-adenosyl-L-homocysteine + cobalt-precorrin-7 <-> S-adenosyl-L-methionine + cobalt-dihydro-precorrin 6 | intracellular | 2.1.1.- | MTC_RS09075 [Mtc_1820] | -
MNXR60513_i: S-adenosyl-L-methionine:precorrin-7 C15-methyltransferase (C-12-decarboxylating) | H(+) + S-adenosyl-L-homocysteine + cobalt-precorrin-8X <-> S-adenosyl-L-methionine + cobalt-precorrin-7 | intracellular | 2.1.1.196 | cbiT [Mtc_1827] | -
MNXR32098_i: S-adenosyl-L-methionine:precorrin-4 C20-methyltransferase | H(+) + precorrin-3A(7-) + S-adenosyl-L-homocysteine <-> S-adenosyl-L-methionine + dihydrosirohydrochlorin | intracellular | 2.1.1.130 | MTC_RS09105 [Mtc_1826] | -
MNXR4114_i: S-adenosyl-L-methionine:precorrin-3B C17-methyltransferase | 2 H(+) + precorrin-4(8-) + S-adenosyl-L-homocysteine <-> precorrin-3B(7-) + S-adenosyl-L-methionine | intracellular | 2.1.1.131 | cobJ [Mtc_1823] | -
MNXR4113_i: S-adenosyl-L-methionine:precorrin-4 C11 methyltransferase | H(+) + precorrin-5(8-) + S-adenosyl-L-homocysteine <-> precorrin-4(8-) + S-adenosyl-L-methionine | intracellular | 2.1.1.133 | cobM [Mtc_1825] | -
MNXR60511_i: S-adenosyl-L-methionine:cobalt-precorrin-5B (C1)-methyltransferase | 2 H(+) + S-adenosyl-L-homocysteine + cobalt-precorrin-6A <-> S-adenosyl-L-methionine + Cobalt-precorrin 5B | intracellular | 2.1.1.195 | MTC_RS09080 [Mtc_1821] | -
MNXR60510_i: cobalt-precorrin 5A acylhydrolase | H(+) + acetaldehyde + Cobalt-precorrin 5B <-> 2 H(+) + H2O + cobalt-precorrin 5 | intracellular | 3.7.1.12 | cbiG [Mtc_1824] | -
MNXR59917_i: sirohydrochlorin cobalt-lyase | H(+) + cobalt-sirohydrochlorin <-> Co(2+) + sirohydrochlorin | intracellular | 4.99.1.3 | cfbA [Mtc_0061] | -
MNXR55153_i: hydrogenobyrinic-acid-a,c-diamide:cobalt cobalt-ligase (ADP-forming) | H2O + ATP + Co(2+) + hydrogenobyrinate a,c-diamide <-> 3 H(+) + ADP + phosphate + cob(II)yrinic acid a,c diamide(4-) | intracellular | 6.6.1.2 | cobN [Mtc_1698] | -
MNXR36227_i: cobyrinate:L-glutamine amido-ligase (ADP-forming) | 2 H(+) + 2 ADP + 2 L-glutamate + 2 phosphate + cob(II)yrinic acid a,c diamide(4-) <-> cob(II)yrinate(6-) + 2 H2O + 2 ATP + 2 L-glutamine zwitterion | intracellular | 6.3.5.11 | cfbB [Mtc_0065] or MTC_RS09070 [Mtc_1819] | -
MNXR55166_i: R05814 | cob(II)yrinate(6-) <-> cobalt-precorrin-8X | intracellular | 5.4.1.2 | MTC_RS09085 [Mtc_1822] | -
MNXR36169_i: R05224 | 2 H2O + 2 ATP + 2 L-glutamine zwitterion + hydrogenobyrinate <-> 2 H(+) + 2 ADP + 2 L-glutamate + 2 phosphate + hydrogenobyrinate a,c-diamide | intracellular | 6.3.5.9 | cfbB [Mtc_0065] or MTC_RS09070 [Mtc_1819] | -
MNXR36170_i: R05225 | 4 H(+) + 4 ADP + adenosylcobyrate + 4 L-glutamate + 4 phosphate <-> adenosylcob(III)yrinate a,c-diamide + 4 H2O + 4 ATP + 4 L-glutamine zwitterion | intracellular | 6.3.5.10 | MTC_RS06050 [Mtc_1217] | -
MNXR55175_i: ATP:cob(I)yrinic acid-a,c-diamide Cobeta-adenosyltransferase | H(+) + ATP + Cob(I)yrinate a,c diamide <-> adenosylcob(III)yrinate a,c-diamide + triphosphate(4-) | intracellular | 2.5.1.17 | MTC_RS03790 [Mtc_0755] | -
MNXR1053_i: ATP:cobinamide Cobeta-adenosyltransferase | H(+) + cob(I)inamide + ATP <-> triphosphate(4-) + adenosylcobinamide | intracellular | 2.5.1.17 | MTC_RS03790 [Mtc_0755] | -
MNXR494_i: adenosylcobinamide amidohydrolase | H2O + adenosylcobinamide <-> (2R)-2-hydroxypropylammonium + adenosylcobyrate | intracellular | 3.5.1.90 | MTC_RS01575 [Mtc_0313] or MTC_RS05445 [Mtc_1093] | -
MNXR468_i: adenosylcobyric acid:(R)-1-aminopropan-2-ol ligase (ADP-forming) | H(+) + adenosylcobinamide + ADP + phosphate <-> (2R)-2-hydroxypropylammonium + ATP + adenosylcobyrate | intracellular | 6.3.1.10 | MTC_RS05445 [Mtc_1093] or MTC_RS01575 [Mtc_0313] | -
MNXR469_i: adenosylcobyric acid:(R)-1-aminopropan-2-yl phosphate ligase | H(+) + ADP + adenosylcobinamide phosphate(1-) + phosphate <-> (R)-1-ammoniopropan-2-yl phosphate(1-) + ATP + adenosylcobyrate | intracellular | 6.3.1.10 | MTC_RS05445 [Mtc_1093] | -
MNXR5061_i: L-threonine-O-3-phosphate carboxy-lyase | H(+) + O-phosphonato-L-threonine(2-) <-> CO(2) + (R)-1-ammoniopropan-2-yl phosphate(1-) | intracellular | 4.1.1.81 | cobD [Mtc_1092] | -
MNXR32101_i: Precorrin 8X 11,12-methylmutase | H(+) + precorrin-8X(7-) <-> hydrogenobyrinate | intracellular | 5.4.1.2 | MTC_RS09085 [Mtc_1822] | -
MNXR496_i: R05223 | H(+) + GMP(3-) + adenosylcobalamin <-> adenosylcobinamide-GDP + alpha-ribazole | intracellular | 2.7.8.26 | cobS [Mtc_1094] | -

Genes: MTC_RS01610, cobA, hemC, hemB, hemL, hemA, MTC_RS11425, MTC_RS01640, cfbA, MTC_RS09105, cobJ, cobM, MTC_RS09075, cbiT, MTC_RS09085, cfbB, MTC_RS09070, cobN, MTC_RS03790, MTC_RS06050, MTC_RS01575, MTC_RS05445, cobD, cobS, cbiG, MTC_RS09080